One subsystem of GCA_000011065.1 (dienerlab/2026_strain_course), a genome-scale metabolic model of an organism or community that the file does not name: 28 reactions and 10 genes.

- NAD + L-Malate <=> H+ + NADH + Oxaloacetate in the cytosol. (S)-malate:NAD+ oxidoreductase (EC 1.1.1.37), encoded by AE015928_1_4014.
- H2O + Acetyl-CoA + Oxaloacetate => H+ + CoA + Citrate in the cytosol. acetyl-CoA:oxaloacetate C-acetyltransferase (thioester-hydrolysing) (EC 2.3.3.3, 2.3.3.16, 2.3.3.1), no gene assigned.
- Citrate <=> Isocitrate in the cytosol. citrate hydroxymutase (EC 4.2.1.3), encoded by AE015928_1_2129.
- NADP + Isocitrate => CO2 + NADPH + 2-Oxoglutarate in the cytosol. Isocitrate:NADP+ oxidoreductase (decarboxylating) (EC 1.1.1.42), encoded by AE015928_1_2128.
- CO2 + H+ + Succinyl-CoA + 2 Reducedferredoxin <=> 2-Oxoglutarate + CoA + 2 Oxidizedferredoxin in the cytosol. 2-oxoglutarate synthase (EC 1.2.7.3), encoded by AE015928_1_2899 and AE015928_1_2900.
- NADP + Isocitrate <=> H+ + NADPH + Oxalosuccinate in the cytosol. Isocitrate:NADP+ oxidoreductase (decarboxylating) (EC 1.1.1.42), encoded by AE015928_1_2128.
- H+ + Oxalosuccinate => CO2 + 2-Oxoglutarate in the cytosol. oxalosuccinate carboxy-lyase (2-oxoglutarate-forming) (EC 1.1.1.42), encoded by AE015928_1_2128.
- NADP + D-threo-Isocitric acid <=> H+ + NADPH + Oxalosuccinate in the cytosol. Isocitrate:NADP+ oxidoreductase (EC 1.1.1.42), encoded by AE015928_1_2128.
- NADP + D-erythro-Isocitric acid <=> H+ + NADPH + Oxalosuccinate in the cytosol. Isocitrate:NADP+ oxidoreductase (EC 1.1.1.42), encoded by AE015928_1_2128.
- Isocitrate <=> H2O + cis-Aconitate in the cytosol. isocitrate hydro-lyase (cis-aconitate-forming) (EC 4.2.1.3), encoded by AE015928_1_2129.
- Citrate <=> H2O + cis-Aconitate in the cytosol. citrate hydro-lyase (cis-aconitate-forming) (EC 4.2.1.3), encoded by AE015928_1_2129.
- D-threo-Isocitric acid <=> H2O + cis-Aconitate in the cytosol. isocitrate hydro-lyase (cis-aconitate-forming) (EC 4.2.1.3), encoded by AE015928_1_2129.
- D-erythro-Isocitric acid <=> H2O + cis-Aconitate in the cytosol. isocitrate hydro-lyase (cis-aconitate-forming) (EC 4.2.1.3), encoded by AE015928_1_2129.
- Citrate <=> D-threo-Isocitric acid in the cytosol. citrate hydroxymutase (EC 4.2.1.3), encoded by AE015928_1_2129.
- NADP + D-threo-Isocitric acid => CO2 + NADPH + 2-Oxoglutarate in the cytosol. Isocitrate:NADP+ oxidoreductase (decarboxylating) (EC 1.1.1.42), encoded by AE015928_1_2128.
- Citrate <=> D-erythro-Isocitric acid in the cytosol. citrate hydroxymutase (EC 4.2.1.3), encoded by AE015928_1_2129.
- NADP + D-erythro-Isocitric acid => CO2 + NADPH + 2-Oxoglutarate in the cytosol. Isocitrate:NADP+ oxidoreductase (decarboxylating) (EC 1.1.1.42), encoded by AE015928_1_2128.
- L-Malate <=> H2O + Fumarate in the cytosol. (S)-malate hydro-lyase (fumarate-forming) (EC 4.2.1.2), encoded by AE015928_1_2315 or AE015928_1_2812.
- Fumarate + Menaquinol 8 => Succinate + Menaquinone 8 in the cytosol. fumarate reductase (EC 1.3.5.1), encoded by AE015928_1_3262.
- ATP + CoA + Succinate <=> ADP + Phosphate + Succinyl-CoA in the cytosol. Succinate:CoA ligase (ADP-forming) (EC 6.2.1.5), encoded by AE015928_1_808 and AE015928_1_809.
- Succinate + Ubiquinone-8 => Fumarate + Ubiquinol-8 in the cytosol. fumarate reductase complex (i.e. FRD, involved in anaerobic respiration, repressed in aerobic respiration) (EC 1.3.5.1), encoded by AE015928_1_3262.
- Fumarate + 2-Demethylmenaquinol 8 => Succinate + 2-Demethylmenaquinone 8 in the cytosol. fumarate reductase (EC 1.3.5.1), encoded by AE015928_1_3262.
- Succinate + Ubiquinone-6 => Fumarate + Ubiquinol-6 in the cytosol. Succinic dehydrogenase (EC 1.3.5.1), encoded by AE015928_1_3262.
- Fumarate + Menaquinol6 => Succinate + Menaquinone6 in the cytosol. fumarate reductase (EC 1.3.5.1), encoded by AE015928_1_3262.
- Fumarate [cytosol] + mql7 [extracellular space] <=> Succinate [cytosol] + Menaquinone 7 [extracellular space]. succinate dehydrogenase (menaquinol 7:0 proton) (EC 1.3.5.1), encoded by AE015928_1_3262.
- Fumarate [cytosol] + methymenaquinol 7 [extracellular space] => Succinate [cytosol] + methylmenaquinone 7 [extracellular space]. succinate dehydrogenase (methylmenaquinol 7: 0proton) (EC 1.3.5.1), encoded by AE015928_1_3262.
- H+ + ATP + CoA + Itaconate <=> ADP + Phosphate + Itaconyl-CoA in the cytosol. Itaconate:CoA ligase (ADP-forming) (EC 6.2.1.5), encoded by AE015928_1_808 and AE015928_1_809.
- NAD + 3-(3,5-Diiodo-4-hydroxyphenyl)lactate <=> H+ + NADH + 3,5-Diiodo-4-hydroxyphenylpyruvate in the cytosol. 3-(3,5-Diiodo-4-hydroxyphenyl)lactate:NAD+ oxidoreductase (EC 1.1.1.37), encoded by AE015928_1_4014.

Subsystem: TCA cycle V (2-oxoglutarate synthase)